# RNA degradation - Yersinia pestis El Dorado
KEGG pathway ypl03018
Organism: Yersinia pestis El Dorado (Prokaryotes > Bacteria > Enterobacteria > Yersinia)
Derived from the reference map by orthology, which does not show that the pathway is active here.
Class: Genetic Information Processing > Folding, sorting and degradation

## Genes
rppH (CH46_129): RNA pyrophosphohydrolase [K08311; EC 3.6.1.-]
CH46_3534: ribonuclease, Rne/Rng family domain protein [K08300; EC 3.1.26.12]
CH46_1192: DEAD/DEAH box helicase family protein [K03732; EC 5.6.2.7]
eno (CH46_1713): phosphopyruvate hydratase [K01689; EC 4.2.1.11]
pnp (CH46_1600): polyribonucleotide nucleotidyltransferase [K00962; EC 2.7.7.8]
rnr (CH46_534): ribonuclease R [K12573; EC 3.1.13.1]
CH46_1602: DEAD/DEAH box helicase family protein [K05592; EC 5.6.2.7]
recQ (CH46_1233): ATP-dependent DNA helicase RecQ [K03654; EC 5.6.2.4]
rho (CH46_1194): transcription termination factor Rho [K03628]
pfkA (CH46_837): 6-phosphofructokinase [K00850; EC 2.7.1.11]
dnaK (CH46_444): chaperone protein DnaK [K04043]
groL (CH46_564): chaperonin GroL [K04077; EC 5.6.1.7]
hfq (CH46_541): RNA chaperone Hfq [K03666]
ppk1 (CH46_2266): polyphosphate kinase 1 [K00937; EC 2.7.4.1]
pcnB (CH46_1691): poly(A) polymerase family protein [K00970; EC 2.7.7.19]
